bin.3.permissive (franciscozorrilla/metaGEM): Nucleotide Salvage Pathway
Organism: an organism or community that the file does not name
84 reactions and 28 genes.
The model file names no subsystems; reactions are grouped by the subsystem or pathway that their identifiers have in BiGG, VMH, KEGG or MetaCyc, so a group may be only a fragment of its pathway.

reaction | equation | compartment | EC | gene rule | PMID
ADK1: Adenylate kinase | AMP + ATP <-> 2 ADP | cytosol | 2.7.4.3 | NODE_40_length_6128_cov_4_529063 | -
ADK3: Adentylate kinase (GTP) | AMP + GTP <-> ADP + GDP | cytosol | 2.7.4.4 | NODE_40_length_6128_cov_4_529063 | -
ADNCYC: Adenylate cyclase | ATP -> CAMP + Diphosphate | cytosol | 4.6.1.1 | - | -
PDE1: 3',5'-cyclic-nucleotide phosphodiesterase | CAMP + H2O -> AMP + H+ | cytosol | 3.1.4.53 | NODE_21_length_7630_cov_3_011881 | -
ATPHs: ATP amine hydrolysis (spontaneous) | ATP + H+ + H2O -> ITP + Ammonium | cytosol | 3.5.4.18 | none (spontaneous) | -
ADK4: Adentylate kinase (ITP) | AMP + ITP <-> ADP + IDP | cytosol | - | NODE_40_length_6128_cov_4_529063 | -
NTP10: Nucleoside-triphosphatase (ITP) | H2O + ITP -> H+ + IDP + Phosphate | cytosol | 3.6.1.5 | NODE_525_length_1102_cov_2_489016 or NODE_565_length_978_cov_2_550379 | -
NTPP9: Nucleoside triphosphate pyrophosphorylase (itp) | H2O + ITP -> H+ + IMP + Diphosphate | cytosol | 3.6.1.8 | NODE_233_length_2522_cov_3_260640 or NODE_401_length_1518_cov_3_136705 | -
NTD11: 5'-nucleotidase (IMP) | H2O + IMP -> Inosine + Phosphate | cytosol | 3.1.3.5 | NODE_441_length_1374_cov_2_721001 | -
PUNP5: Purine-nucleoside phosphorylase (Inosine) | Inosine + Phosphate <-> Hypoxanthine + Alpha-D-Ribose 1-phosphate | cytosol | 2.4.2.15 | NODE_193_length_2923_cov_3_720711 or NODE_203_length_2803_cov_3_573299 | -
HXAND: Hypoxanthine dehydrogenase | H2O + Hypoxanthine + Nicotinamide adenine dinucleotide -> H+ + Nicotinamide adenine dinucleotide - reduced + Xanthine | cytosol | 1.17.1.4 | NODE_361_length_1690_cov_3_727829 | -
PUNP7: Purine-nucleoside phosphorylase (Xanthosine) | Phosphate + Xanthosine <-> Alpha-D-Ribose 1-phosphate + Xanthine | cytosol | 2.4.2.1 | NODE_193_length_2923_cov_3_720711 or NODE_203_length_2803_cov_3_573299 | -
PUNP1: Purine-nucleoside phosphorylase (Adenosine) | Adenosine + Phosphate <-> Adenine + Alpha-D-Ribose 1-phosphate | cytosol | 2.4.2.1 | NODE_193_length_2923_cov_3_720711 or NODE_203_length_2803_cov_3_573299 | -
PUNP2: Purine-nucleoside phosphorylase (Deoxyadenosine) | Deoxyadenosine + Phosphate <-> 2-Deoxy-D-ribose 1-phosphate + Adenine | cytosol | 2.4.2.1 | NODE_193_length_2923_cov_3_720711 or NODE_203_length_2803_cov_3_573299 | -
DURIPP: Deoxyuridine phosphorylase | Deoxyuridine + Phosphate <-> 2-Deoxy-D-ribose 1-phosphate + Uracil | cytosol | 2.4.2.4 | NODE_179_length_3069_cov_2_907100 or NODE_193_length_2923_cov_3_720711 or NODE_203_length_2803_cov_3_573299 | -
PUNP4: Purine-nucleoside phosphorylase (Deoxyguanosine) | Deoxyguanosine + Phosphate <-> 2-Deoxy-D-ribose 1-phosphate + Guanine | cytosol | 2.4.2.4 | NODE_193_length_2923_cov_3_720711 or NODE_203_length_2803_cov_3_573299 | -
PUNP6: Purine-nucleoside phosphorylase (Deoxyinosine) | Deoxyinosine + Phosphate <-> 2-Deoxy-D-ribose 1-phosphate + Hypoxanthine | cytosol | 2.4.2.4 | NODE_193_length_2923_cov_3_720711 or NODE_203_length_2803_cov_3_573299 | -
TMDPP: Thymidine phosphorylase | Phosphate + Thymidine <-> 2-Deoxy-D-ribose 1-phosphate + Thymine | cytosol | 2.4.2.4 | NODE_179_length_3069_cov_2_907100 | -
HXPRT: Hypoxanthine phosphoribosyltransferase (Hypoxanthine) | Hypoxanthine + 5-Phospho-alpha-D-ribose 1-diphosphate -> IMP + Diphosphate | cytosol | 2.4.2.8 | NODE_307_length_2009_cov_3_489253 | -
GUAPRT: Guanine phosphoribosyltransferase | Guanine + 5-Phospho-alpha-D-ribose 1-diphosphate -> GMP + Diphosphate | cytosol | 2.4.2.8 | NODE_307_length_2009_cov_3_489253 | -
GK1: Guanylate kinase (GMP:ATP) | ATP + GMP <-> ADP + GDP | cytosol | 2.7.4.8 | NODE_491_length_1202_cov_2_674804 | -
NTD9: 5'-nucleotidase (GMP) | GMP + H2O -> Guanosine + Phosphate | cytosol | 3.1.3.5 | NODE_441_length_1374_cov_2_721001 | -
PUNP3: Purine-nucleoside phosphorylase (Guanosine) | Guanosine + Phosphate <-> Guanine + Alpha-D-Ribose 1-phosphate | cytosol | 2.4.2.15 | NODE_193_length_2923_cov_3_720711 or NODE_203_length_2803_cov_3_573299 | -
PYNP2r: Pyrimidine-nucleoside phosphorylase (uracil) | Phosphate + Uridine <-> Alpha-D-Ribose 1-phosphate + Uracil | cytosol | 2.4.2.3 | NODE_179_length_3069_cov_2_907100 | -
DURADx: Dihydrouracil dehydrogenase (NAD) | 5,6-dihydrouracil + Nicotinamide adenine dinucleotide <-> H+ + Nicotinamide adenine dinucleotide - reduced + Uracil | cytosol | 1.3.1.1 | NODE_315_length_1941_cov_3_635207 | -
UPPRT: Uracil phosphoribosyltransferase | 5-Phospho-alpha-D-ribose 1-diphosphate + Uracil -> Diphosphate + UMP | cytosol | 2.4.2.9 | NODE_424_length_1416_cov_3_609111 | -
NTD2: 5'-nucleotidase (UMP) | H2O + UMP -> Phosphate + Uridine | cytosol | 3.1.3.5 | NODE_441_length_1374_cov_2_721001 | -
UMPK: UMP kinase | ATP + UMP <-> ADP + UDP | cytosol | 2.7.4.4 | NODE_189_length_2979_cov_2_596785 | -
XPPT: Xanthine phosphoribosyltransferase | 5-Phospho-alpha-D-ribose 1-diphosphate + Xanthine -> Diphosphate + Xanthosine 5'-phosphate | cytosol | 2.4.2.8 | NODE_317_length_1930_cov_3_770667 | -
NTD10: 5'-nucleotidase (XMP) | H2O + Xanthosine 5'-phosphate -> Phosphate + Xanthosine | cytosol | 3.1.3.5 | NODE_441_length_1374_cov_2_721001 | -
DGUNC: Diguanylate cyclase | 2 GTP -> 2 Diphosphate + Cyclic diguanosine monophosphate | cytosol | - | NODE_176_length_3093_cov_3_505267 or NODE_198_length_2861_cov_4_714540 or NODE_21_length_7630_cov_3_011881 or NODE_506_length_1154_cov_0_999090 or NODE_74_length_4628_cov_4_098622 | -
GTPHs: GTP amine hydrolysis (spontaneous) | GTP + H+ + H2O -> Ammonium + XTP | cytosol | - | none (spontaneous) | -
NTPP11: Nucleoside triphosphate pyrophosphorylase (xtp) | H2O + XTP -> H+ + Diphosphate + Xanthosine 5'-phosphate | cytosol | 3.6.1.66 | NODE_233_length_2522_cov_3_260640 | -
LDGUNPD: Linear diguanylate phosphodiesterase | H2O + 5-Phosphoguanylyl(3->5)guanosine -> 2 GMP + H+ | cytosol | - | - | -
NDPK1: Nucleoside-diphosphate kinase (ATP:GDP) | ATP + GDP <-> ADP + GTP | cytosol | 2.7.4.6 | NODE_40_length_6128_cov_4_529063 | -
NDPK2: Nucleoside-diphosphate kinase (ATP:UDP) | ATP + UDP <-> ADP + UTP | cytosol | 2.7.4.6 | NODE_40_length_6128_cov_4_529063 | -
NTPP8: Nucleoside triphosphate pyrophosphorylase (utp) | H2O + UTP -> H+ + Diphosphate + UMP | cytosol | 3.6.1.8 | NODE_401_length_1518_cov_3_136705 | -
RNTR4: Ribonucleoside triphosphate reductase  UTP | Reduced thioredoxin + UTP -> DUTP + H2O + Oxidized thioredoxin | cytosol | 1.17.4.2 | NODE_337_length_1789_cov_4_520761 | -
DUTPDP: DUTP diphosphatase | DUTP + H2O -> DUMP + H+ + Diphosphate | cytosol | 3.6.1.23 | NODE_437_length_1382_cov_2_961567 | -
TMDS: Thymidylate synthase | DUMP + 5,10-Methylenetetrahydrofolate -> 7,8-Dihydrofolate + DTMP | cytosol | 2.1.1.45 | - | -
DTMPK: DTMP kinase | ATP + DTMP <-> ADP + DTDP | cytosol | 2.7.4.9 | NODE_163_length_3224_cov_3_810981 | -
NDPK4: Nucleoside-diphosphate kinase (ATP:dTDP) | ATP + DTDP <-> ADP + DTTP | cytosol | 2.7.4.6 | NODE_40_length_6128_cov_4_529063 | -
NTPP7: Nucleoside triphosphate pyrophosphorylase (dttp) | DTTP + H2O -> DTMP + H+ + Diphosphate | cytosol | 3.6.1.19 | NODE_401_length_1518_cov_3_136705 | -
URIDK2r: Uridylate kinase (dUMP) | ATP + DUMP <-> ADP + DUDP | cytosol | 2.7.4.9 | NODE_189_length_2979_cov_2_596785 | -
NDPK6: Nucleoside-diphosphate kinase (ATP:dUDP) | ATP + DUDP <-> ADP + DUTP | cytosol | 2.7.4.6 | NODE_40_length_6128_cov_4_529063 | -
RNTR4c: Ribonucleoside-triphosphate reductase (UTP) (flavodoxin) | UTP + Flavodoxin (reduced) - obsolete -> DUTP + H2O + Flavodoxin (oxidized) - obsolete | cytosol | - | NODE_337_length_1789_cov_4_520761 or (NODE_337_length_1789_cov_4_520761 and NODE_524_length_1107_cov_4_138783) | -
RNTR4c2: Ribonucleoside-triphosphate reductase (UTP) (flavodoxin) | 2 Flavodoxin reduced + 2 H+ + UTP -> DUTP + 2 Flavodoxin semi oxidized + H2O | cytosol | - | NODE_337_length_1789_cov_4_520761 or (NODE_337_length_1789_cov_4_520761 and NODE_524_length_1107_cov_4_138783) | -
NNATr: Nicotinate-nucleotide adenylyltransferase | ATP + H+ + Nicotinate D-ribonucleotide <-> Deamino-NAD+ + Diphosphate | cytosol | 2.7.7.18 | - | -
NTD4: 5'-nucleotidase (CMP) | CMP + H2O -> Cytidine + Phosphate | cytosol | 3.1.3.91 | NODE_441_length_1374_cov_2_721001 | -
CYTD: Cytidine deaminase | Cytidine + H+ + H2O -> Ammonium + Uridine | cytosol | 3.5.4.5 | NODE_362_length_1690_cov_2_962691 | -
NTD7: 5'-nucleotidase (AMP) | AMP + H2O -> Adenosine + Phosphate | cytosol | 3.1.3.5 | NODE_441_length_1374_cov_2_721001 | -
ADNK1: Adenosine kinase | Adenosine + ATP -> ADP + AMP + H+ | cytosol | 2.7.1.74 | NODE_40_length_6128_cov_4_529063 | -
NTP3: Nucleoside-triphosphatase (GTP) | GTP + H2O -> GDP + H+ + Phosphate | cytosol | 3.6.5.6 | NODE_525_length_1102_cov_2_489016 or NODE_565_length_978_cov_2_550379 | -
NTPP2: Nucleoside triphosphate pyrophosphorylase (gtp) | GTP + H2O -> GMP + H+ + Diphosphate | cytosol | 3.6.1.8 | NODE_401_length_1518_cov_3_136705 | -
NTPP6: Nucleoside triphosphate pyrophosphorylase (atp) | ATP + H2O -> AMP + H+ + Diphosphate | cytosol | 3.6.1.8 | NODE_401_length_1518_cov_3_136705 | -
RNTR1: Ribonucleoside triphosphate reductase  ATP | ATP + Reduced thioredoxin -> DATP + H2O + Oxidized thioredoxin | cytosol | 1.17.4.2 | NODE_337_length_1789_cov_4_520761 | -
DATPHs: DATP amine hydrolysis (spontaneous) | DATP + H+ + H2O -> DITP + Ammonium | cytosol | - | none (spontaneous) | -
NTPP10: Nucleoside triphosphate pyrophosphorylase (ditp) | DITP + H2O -> DIMP + H+ + Diphosphate | cytosol | 3.6.1.66 | NODE_233_length_2522_cov_3_260640 or NODE_401_length_1518_cov_3_136705 | -
NTD12: 5'-nucleotidase (dIMP) | DIMP + H2O -> Deoxyinosine + Phosphate | cytosol | - | - | -
NDPK8: Nucleoside-diphosphate kinase (ATP:dADP) | ATP + DADP <-> ADP + DATP | cytosol | 2.7.4.6 | NODE_40_length_6128_cov_4_529063 | -
NTPP5: Nucleoside triphosphate pyrophosphorylase (datp) | DATP + H2O -> DAMP + H+ + Diphosphate | cytosol | 3.6.1.19 | NODE_401_length_1518_cov_3_136705 | -
DADK: Deoxyadenylate kinase | ATP + DAMP <-> ADP + DADP | cytosol | 2.7.4.3 | NODE_40_length_6128_cov_4_529063 | -
RNTR1c: Ribonucleoside-triphosphate reductase (ATP) (flavodoxin) | ATP + Flavodoxin (reduced) - obsolete -> DATP + H2O + Flavodoxin (oxidized) - obsolete | cytosol | - | NODE_337_length_1789_cov_4_520761 or (NODE_337_length_1789_cov_4_520761 and NODE_524_length_1107_cov_4_138783) | -
RNTR1c2: Ribonucleoside-triphosphate reductase (ATP) (flavodoxin) | ATP + 2 Flavodoxin reduced + 2 H+ -> DATP + 2 Flavodoxin semi oxidized + H2O | cytosol | - | NODE_337_length_1789_cov_4_520761 or (NODE_337_length_1789_cov_4_520761 and NODE_524_length_1107_cov_4_138783) | -
RNTR2: Ribonucleoside triphosphate reductase  GTP | GTP + Reduced thioredoxin -> DGTP + H2O + Oxidized thioredoxin | cytosol | 1.17.4.2 | NODE_337_length_1789_cov_4_520761 | -
NDPK5: Nucleoside-diphosphate kinase (ATP:dGDP) | ATP + DGDP <-> ADP + DGTP | cytosol | 2.7.4.6 | NODE_40_length_6128_cov_4_529063 | -
NTPP1: Nucleoside triphosphate pyrophosphorylase (dgtp) | DGTP + H2O -> DGMP + H+ + Diphosphate | cytosol | 3.6.1.19 | NODE_401_length_1518_cov_3_136705 | -
DGK1: Deoxyguanylate kinase (dGMP:ATP) | ATP + DGMP <-> ADP + DGDP | cytosol | 2.7.4.8 | NODE_491_length_1202_cov_2_674804 | -
NTPTP1: Nucleoside triphosphate tripolyhydrolase | DGTP + H2O -> Deoxyguanosine + Inorganic triphosphate | cytosol | 3.1.5.1 | NODE_178_length_3075_cov_2_247020 | -
RNTR2c: Ribonucleoside-triphosphate reductase (GTP) (flavodoxin) | GTP + Flavodoxin (reduced) - obsolete -> DGTP + H2O + Flavodoxin (oxidized) - obsolete | cytosol | - | NODE_337_length_1789_cov_4_520761 or (NODE_337_length_1789_cov_4_520761 and NODE_524_length_1107_cov_4_138783) | -
RNTR2c2: Ribonucleoside-triphosphate reductase (GTP) (flavodoxin) | 2 Flavodoxin reduced + GTP + 2 H+ -> DGTP + 2 Flavodoxin semi oxidized + H2O | cytosol | - | NODE_337_length_1789_cov_4_520761 or (NODE_337_length_1789_cov_4_520761 and NODE_524_length_1107_cov_4_138783) | -
TMDK1: Thymidine kinase (ATP:thymidine) | ATP + Thymidine -> ADP + DTMP + H+ | cytosol | 2.7.1.21 | NODE_116_length_3842_cov_3_386586 | -
CYTK2: Cytidylate kinase (dCMP) | ATP + DCMP <-> ADP + DCDP | cytosol | 2.7.4.25 | - | -
NDPK7: Nucleoside-diphosphate kinase (ATP:dCDP) | ATP + DCDP <-> ADP + DCTP | cytosol | 2.7.4.6 | NODE_40_length_6128_cov_4_529063 | -
NTPP3: Nucleoside triphosphate pyrophosphorylase (dctp) | DCTP + H2O -> DCMP + H+ + Diphosphate | cytosol | 3.6.1.65 | NODE_401_length_1518_cov_3_136705 | -
NTD3: 5'-nucleotidase (dCMP) | DCMP + H2O -> Deoxycytidine + Phosphate | cytosol | 3.1.3.89 | - | -
DCYTD: Deoxycytidine deaminase | Deoxycytidine + H+ + H2O -> Deoxyuridine + Ammonium | cytosol | 3.5.4.5 | NODE_362_length_1690_cov_2_962691 | -
DURIK1: Deoxyuridine kinase (ATP:Deoxyuridine) | ATP + Deoxyuridine -> ADP + DUMP + H+ | cytosol | 2.7.1.21 | NODE_116_length_3842_cov_3_386586 | -
NDPK3: Nucleoside-diphosphate kinase (ATP:CDP) | ATP + CDP <-> ADP + CTP | cytosol | 2.7.4.6 | NODE_40_length_6128_cov_4_529063 | -
NTP5: Nucleoside-triphosphatase (CTP) | CTP + H2O -> CDP + H+ + Phosphate | cytosol | 3.6.1.5 | NODE_525_length_1102_cov_2_489016 or NODE_565_length_978_cov_2_550379 | -
NTPP4: Nucleoside triphosphate pyrophosphorylase (ctp) | CTP + H2O -> CMP + H+ + Diphosphate | cytosol | 3.6.1.8 | NODE_401_length_1518_cov_3_136705 | -
RNTR3: Ribonucleoside triphosphate reductase  CTP | CTP + Reduced thioredoxin -> DCTP + H2O + Oxidized thioredoxin | cytosol | 1.17.4.2 | NODE_337_length_1789_cov_4_520761 | -
RNTR3c: Ribonucleoside-triphosphate reductase (CTP) (flavodoxin) | CTP + Flavodoxin (reduced) - obsolete -> DCTP + H2O + Flavodoxin (oxidized) - obsolete | cytosol | - | NODE_337_length_1789_cov_4_520761 or (NODE_337_length_1789_cov_4_520761 and NODE_524_length_1107_cov_4_138783) | -
RNTR3c2: Ribonucleoside-triphosphate reductase (CTP) (flavodoxin) | CTP + 2 Flavodoxin reduced + 2 H+ -> DCTP + 2 Flavodoxin semi oxidized + H2O | cytosol | - | NODE_337_length_1789_cov_4_520761 or (NODE_337_length_1789_cov_4_520761 and NODE_524_length_1107_cov_4_138783) | -

Genes: NODE_40_length_6128_cov_4_529063, NODE_362_length_1690_cov_2_962691, NODE_491_length_1202_cov_2_674804, NODE_176_length_3093_cov_3_505267, NODE_198_length_2861_cov_4_714540, NODE_21_length_7630_cov_3_011881, NODE_506_length_1154_cov_0_999090, NODE_74_length_4628_cov_4_098622, NODE_163_length_3224_cov_3_810981, NODE_315_length_1941_cov_3_635207, NODE_116_length_3842_cov_3_386586, NODE_179_length_3069_cov_2_907100, NODE_193_length_2923_cov_3_720711, NODE_203_length_2803_cov_3_573299, NODE_437_length_1382_cov_2_961567, NODE_307_length_2009_cov_3_489253, NODE_361_length_1690_cov_3_727829, NODE_441_length_1374_cov_2_721001, NODE_525_length_1102_cov_2_489016, NODE_565_length_978_cov_2_550379, NODE_401_length_1518_cov_3_136705, NODE_233_length_2522_cov_3_260640, NODE_178_length_3075_cov_2_247020, NODE_337_length_1789_cov_4_520761, NODE_524_length_1107_cov_4_138783, NODE_189_length_2979_cov_2_596785, NODE_424_length_1416_cov_3_609111, NODE_317_length_1930_cov_3_770667